# Cutin, suberine and wax biosynthesis - Mycobacterium sp. VKM Ac-1817D
KEGG pathway myv00073
Organism: Mycobacterium sp. VKM Ac-1817D (Prokaryotes > Bacteria > Actinomycetota > Mycobacterium)
Genes are placed on KEGG's reference pathway by orthology. The organism may not use every step.
Class: Metabolism > Lipid metabolism

Reactions
  Long-chain acyl-CoA + Primary alcohol => Wax ester. Long-chain acyl-CoA + Long-chain alcohol <=> CoA + Wax ester (R13459, EC 2.3.1.75). Catalysed by wax synthase / diacylglycerol O-acyltransferase: G155_01195, G155_09480, G155_12935, G155_18410, G155_19895, G155_22320, G155_28240.
  Long-chain acyl-CoA => Long-chain alcohol. Long-chain acyl-CoA + 2 NADPH + 2 H+ <=> Long-chain alcohol + 2 NADP+ + CoA (R10104, EC 1.2.1.84). Catalysed by alcohol-forming fatty acyl-CoA reductase: G155_08260.

Compounds on the reference map, across all species
Hexadecanoic acid; Long-chain alcohol; Feruloyl-CoA; Long-chain aldehyde; (9Z)-Octadecenoic acid; Alkane; Ketone; Secondary alcohol; Wax ester; Long-chain acyl-CoA; Docosanoic acid; 10,16-Dihydroxyhexadecanoic acid; 16-Feruloyloxypalmitate; 16-Hydroxypalmitate; 9,10-Epoxystearate; 16-Oxopalmitate; Hexadecanedioate; 18-Hydroxyoleate; 18-Oxooleate; Octadec-9-ene-1,18-dioic-acid; 9,10-Epoxy-18-hydroxystearate; 9,10,18-Trihydroxystearate; 9,10-Dihydroxystearate; 22-Hydroxydocosanoate; 22-Oxodocosanoate; Docosanedioate; Diketone

Related pathways
  Biosynthesis of unsaturated fatty acids
